Pathway: Carbon metabolism - Wolbachia endosymbiont of Listronotus oregonensis
KEGG pathway welo01200
Organism: Wolbachia endosymbiont of Listronotus oregonensis (Prokaryotes > Bacteria > Alphaproteobacteria > Wolbachia)
Projected from a reference pathway through KEGG orthologs, so not all of it need apply to this organism.
Class: Pathway map

Citrate cycle, first carbon oxidation, oxaloacetate => 2-oxoglutarate (module M00010, complete in this genome)
1) Oxaloacetate + Acetyl-CoA <=> Citrate. Citrate + CoA <=> Acetyl-CoA + H2O + Oxaloacetate (R00351, EC 2.3.3.1). Catalysed by citrate synthase: NMD99_03105.
2) Citrate => Isocitrate. Citrate <=> cis-Aconitate + H2O (R01325, EC 4.2.1.3). Catalysed by aconitate hydratase A / 2-methylisocitrate dehydratase: acnA (NMD99_02270). Then: Isocitrate <=> cis-Aconitate + H2O (R01900, EC 4.2.1.3). Catalysed by aconitate hydratase A / 2-methylisocitrate dehydratase: acnA. Alternatively: Citrate <=> Isocitrate (R01324, EC 4.2.1.3). Catalysed by aconitate hydratase A / 2-methylisocitrate dehydratase: acnA.
3) Isocitrate => 2-Oxoglutarate. Isocitrate + NADP+ <=> Oxalosuccinate + NADPH + H+ (R01899, EC 1.1.1.42). Catalysed by isocitrate dehydrogenase: icd (NMD99_02920). Then: Oxalosuccinate <=> 2-Oxoglutarate + CO2 (R00268, EC 1.1.1.42). Catalysed by isocitrate dehydrogenase: icd. Alternatively: Isocitrate + NADP+ <=> 2-Oxoglutarate + CO2 + NADPH + H+ (R00267, EC 1.1.1.42). Catalysed by isocitrate dehydrogenase: icd.

Reductive pentose phosphate cycle (Calvin cycle) (module M00165, partly present)
1) CO2 + D-Ribulose 1,5-bisphosphate => 3-Phospho-D-glycerate. Reaction R00024. No gene is listed for this step.
2) 3-Phospho-D-glycerate <=> 3-Phospho-D-glyceroyl phosphate. ATP + 3-Phospho-D-glycerate <=> ADP + 3-Phospho-D-glyceroyl phosphate (R01512, EC 2.7.2.3). Catalysed by phosphoglycerate kinase: NMD99_06630.
3) 3-Phospho-D-glyceroyl phosphate <=> D-Glyceraldehyde 3-phosphate. D-Glyceraldehyde 3-phosphate + Orthophosphate + NAD+ <=> 3-Phospho-D-glyceroyl phosphate + NADH + H+ (R01061, EC 1.2.1.12). Catalysed by glyceraldehyde 3-phosphate dehydrogenase (phosphorylating): NMD99_02585.
4) D-Glyceraldehyde 3-phosphate <=> Glycerone phosphate (R01015, EC 5.3.1.1). Catalysed by triosephosphate isomerase (TIM): NMD99_00595.
5) D-Glyceraldehyde 3-phosphate + Glycerone phosphate <=> D-Fructose 1,6-bisphosphate. D-Fructose 1,6-bisphosphate <=> Glycerone phosphate + D-Glyceraldehyde 3-phosphate (R01068, EC 4.1.2.13). Catalysed by fructose-bisphosphate aldolase, class I: NMD99_06765.
6) D-Fructose 1,6-bisphosphate => D-Fructose 6-phosphate. Reaction R00762. No gene is listed for this step.
7) D-Fructose 6-phosphate + D-Glyceraldehyde 3-phosphate <=> D-Erythrose 4-phosphate + D-Xylulose 5-phosphate (R01067, EC 2.2.1.1). Catalysed by transketolase: NMD99_00975.
8) D-Erythrose 4-phosphate + Glycerone phosphate => Sedoheptulose 1,7-bisphosphate. Sedoheptulose 1,7-bisphosphate <=> Glycerone phosphate + D-Erythrose 4-phosphate (R01829, EC 4.1.2.13). Catalysed by fructose-bisphosphate aldolase, class I: NMD99_06765.
9) From the product of step 7: D-Erythrose 4-phosphate + D-Fructose 6-phosphate <=> Sedoheptulose 7-phosphate + D-Glyceraldehyde 3-phosphate. Sedoheptulose 7-phosphate + D-Glyceraldehyde 3-phosphate <=> D-Erythrose 4-phosphate + D-Fructose 6-phosphate (R08575, EC 2.2.1.2). Catalysed by transaldolase: fsa (NMD99_00575).
10) From the product of step 8: Sedoheptulose 1,7-bisphosphate => Sedoheptulose 7-phosphate. Reaction R01845. No gene is listed for this step.
11) Sedoheptulose 7-phosphate + D-Glyceraldehyde 3-phosphate <=> D-Ribose 5-phosphate + D-Xylulose 5-phosphate (R01641, EC 2.2.1.1). Catalysed by transketolase: NMD99_00975.
12) D-Ribose 5-phosphate <=> D-Ribulose 5-phosphate. Reaction R01056. No gene is listed for this step.
13) From the product of step 11: D-Xylulose 5-phosphate <=> D-Ribulose 5-phosphate. D-Ribulose 5-phosphate <=> D-Xylulose 5-phosphate (R01529, EC 5.1.3.1). Catalysed by ribulose-phosphate 3-epimerase: rpe (NMD99_07420).
14) D-Ribulose 5-phosphate => D-Ribulose 1,5-bisphosphate. Reaction R01523. No gene is listed for this step.

Citrate cycle (TCA cycle, Krebs cycle) (module M00009, partly present)
1) Acetyl-CoA + Oxaloacetate <=> Citrate. Reaction R00351 (NMD99_03105), as in step 1 of module M00010.
2) Citrate => Isocitrate. Reaction R01325 (acnA), as in step 2 of module M00010. Then: Reaction R01900 (acnA), as in step 2 of module M00010. Alternatively: Reaction R01324 (acnA), as in step 2 of module M00010.
3) Isocitrate => 2-Oxoglutarate. Reaction R01899 (icd), as in step 3 of module M00010. Then: Reaction R00268 (icd), as in step 3 of module M00010. Alternatively: Reaction R00267 (icd), as in step 3 of module M00010.
4) 2-Oxoglutarate + Enzyme N6-(lipoyl)lysine => [Dihydrolipoyllysine-residue succinyltransferase] S-succinyldihydrolipoyllysine. Reaction R00621 then R03316 or R01700. No gene is listed for this step.
5) [Dihydrolipoyllysine-residue succinyltransferase] S-succinyldihydrolipoyllysine => Succinyl-CoA + Enzyme N6-(dihydrolipoyl)lysine. Succinyl-CoA + Enzyme N6-(dihydrolipoyl)lysine <=> CoA + [Dihydrolipoyllysine-residue succinyltransferase] S-succinyldihydrolipoyllysine (R02570, EC 2.3.1.61). Catalysed by 2-oxoglutarate dehydrogenase E2 component (dihydrolipoamide succinyltransferase): odhB (NMD99_00365).
6) Enzyme N6-(dihydrolipoyl)lysine => Enzyme N6-(lipoyl)lysine. Enzyme N6-(dihydrolipoyl)lysine + NAD+ <=> Enzyme N6-(lipoyl)lysine + NADH + H+ (R07618, EC 1.8.1.4). Catalysed by dihydrolipoyl dehydrogenase: lpdA (NMD99_00345), lpdA (NMD99_03030).
7) Succinyl-CoA <=> Succinate. ATP + Succinate + CoA <=> ADP + Orthophosphate + Succinyl-CoA (R00405, EC 6.2.1.5). Catalysed by succinyl-CoA synthetase beta subunit: sucC (NMD99_02940).
8) Succinate <=> Fumarate. Quinone + Succinate <=> Hydroquinone + Fumarate (R02164, EC 1.3.5.1). Catalysed by succinate dehydrogenase iron-sulfur subunit: NMD99_05085; succinate dehydrogenase cytochrome b subunit: sdhC (NMD99_06695); succinate dehydrogenase membrane anchor subunit: sdhD (NMD99_06700).
9) Fumarate <=> (S)-Malate. (S)-Malate <=> Fumarate + H2O (R01082, EC 4.2.1.2). Catalysed by fumarate hydratase, class II: fumC (NMD99_07355).
10) (S)-Malate <=> Oxaloacetate. (S)-Malate + NAD+ <=> Oxaloacetate + NADH + H+ (R00342, EC 1.1.1.37). Catalysed by malate dehydrogenase: mdh (NMD99_06325).

Glycolysis (Embden-Meyerhof pathway), glucose => pyruvate (module M00001, partly present)
1) alpha-D-Glucose => alpha-D-Glucose 6-phosphate. Reaction R01786 or R02189 or R09085. No gene is listed for this step.
2) alpha-D-Glucose 6-phosphate <=> D-Fructose 6-phosphate. Reaction R13199. No gene is listed for this step.
3) D-Fructose 6-phosphate => D-Fructose 1,6-bisphosphate. Reaction R00756 or R05805. No gene is listed for this step.
4) D-Fructose 1,6-bisphosphate <=> Glycerone phosphate + D-Glyceraldehyde 3-phosphate. Reaction R01068 (NMD99_06765), as in step 5 of module M00165.
5) Glycerone phosphate <=> D-Glyceraldehyde 3-phosphate. Reaction R01015 (NMD99_00595), as in step 4 of module M00165.
6) D-Glyceraldehyde 3-phosphate <=> 3-Phospho-D-glyceroyl phosphate. Reaction R01061 (NMD99_02585), as in step 3 of module M00165.
7) 3-Phospho-D-glyceroyl phosphate <=> 3-Phospho-D-glycerate. Reaction R01512 (NMD99_06630), as in step 2 of module M00165.
8) 3-Phospho-D-glycerate <=> 2-Phospho-D-glycerate. 2-Phospho-D-glycerate <=> 3-Phospho-D-glycerate (R01518, EC 5.4.2.12). Catalysed by 2,3-bisphosphoglycerate-independent phosphoglycerate mutase: gpmI (NMD99_07105).
9) 2-Phospho-D-glycerate <=> Phosphoenolpyruvate. 2-Phospho-D-glycerate <=> Phosphoenolpyruvate + H2O (R00658, EC 4.2.1.11). Catalysed by enolase 1/2/3: eno (NMD99_04005).
10) Phosphoenolpyruvate => Pyruvate. Reaction R00200. No gene is listed for this step.

Further reactions
* Propanoyl-CoA => (S)-Methylmalonyl-CoA. ATP + Propanoyl-CoA + HCO3- <=> ADP + Orthophosphate + (S)-Methylmalonyl-CoA (R01859, EC 6.4.1.3). Catalysed by propionyl-CoA carboxylase beta subunit: NMD99_06560.
* Pyruvate => Phosphoenolpyruvate. ATP + Pyruvate + Orthophosphate <=> AMP + Phosphoenolpyruvate + Diphosphate (R00206, EC 2.7.9.1). Catalysed by pyruvate, orthophosphate dikinase: ppdK (NMD99_06915).
* Glycine => L-Serine. 5,10-Methylenetetrahydrofolate + Glycine + H2O <=> Tetrahydrofolate + L-Serine (R00945, EC 2.1.2.1). Catalysed by glycine hydroxymethyltransferase: NMD99_04030.
* Glycine => Ammonia. Glycine + Tetrahydrofolate + NAD+ <=> 5,10-Methylenetetrahydrofolate + Ammonia + CO2 + NADH + H+ (R01221, EC 1.4.1.27). Catalysed by dihydrolipoyl dehydrogenase: lpdA.
* 10-Formyltetrahydrofolate => 5,10-Methenyltetrahydrofolate. 5,10-Methenyltetrahydrofolate + H2O <=> 10-Formyltetrahydrofolate + H+ (R01655, EC 3.5.4.9). Catalysed by methylenetetrahydrofolate dehydrogenase (NADP+) / methenyltetrahydrofolate cyclohydrolase: folD (NMD99_03855).
* 5,10-Methenyltetrahydrofolate => 5,10-Methylenetetrahydrofolate. 5,10-Methylenetetrahydrofolate + NADP+ <=> 5,10-Methenyltetrahydrofolate + NADPH (R01220, EC 1.5.1.5). Catalysed by methylenetetrahydrofolate dehydrogenase (NADP+) / methenyltetrahydrofolate cyclohydrolase: folD.
* Dihydrolipoylprotein => Lipoylprotein. Dihydrolipoylprotein + NAD+ <=> Lipoylprotein + NADH + H+ (R03815, EC 1.8.1.4). Catalysed by dihydrolipoyl dehydrogenase: lpdA.
* D-Ribose 5-phosphate <=> 5-Phospho-alpha-D-ribose 1-diphosphate. ATP + D-Ribose 5-phosphate <=> AMP + 5-Phospho-alpha-D-ribose 1-diphosphate (R01049, EC 2.7.6.1). Catalysed by ribose-phosphate pyrophosphokinase: NMD99_02845.
* (Z)-But-2-ene-1,2,3-tricarboxylate <=> (2S,3R)-3-Hydroxybutane-1,2,3-tricarboxylate. (2S,3R)-3-Hydroxybutane-1,2,3-tricarboxylate <=> (Z)-But-2-ene-1,2,3-tricarboxylate + H2O (R04425, EC 4.2.1.99). Catalysed by aconitate hydratase A / 2-methylisocitrate dehydratase: acnA.
* Pyruvate => Acetyl-CoA. Pyruvate + CoA + NAD+ <=> Acetyl-CoA + CO2 + NADH + H+ (R00209, EC 1.2.1.104). Catalysed by pyruvate dehydrogenase E1 component subunit alpha: pdhA (NMD99_06960); pyruvate dehydrogenase E1 component subunit beta: NMD99_03335; dihydrolipoyl dehydrogenase: lpdA; pyruvate dehydrogenase E2 component (dihydrolipoyllysine-residue acetyltransferase): NMD99_04455.
* 2-Oxoglutarate => Succinyl-CoA. 2-Oxoglutarate + CoA + NAD+ <=> Succinyl-CoA + CO2 + NADH + H+ (R08549, EC 1.2.1.105). Catalysed by dihydrolipoyl dehydrogenase: lpdA; 2-oxoglutarate dehydrogenase E2 component (dihydrolipoamide succinyltransferase): odhB.

Modules complete in this genome
* Citrate cycle, first carbon oxidation, oxaloacetate => 2-oxoglutarate (M00010)
* PRPP biosynthesis, ribose-5P => PRPP (M00005)
* Pyruvate oxidation, pyruvate => acetyl-CoA (M00307)
